Path2Models BMID000000141411: Cysteine and methionine metabolism
Organism: Thermoplasma volcanium (strain ATCC 51530 / DSM 4299 / JCM 9571 / NBRC 15438 / GSS1)
26 reactions and 11 genes.
The model assigns no subsystems; reactions are grouped by the KEGG pathway of their KEGG reaction, so a group may be only a fragment of its pathway. Arrows are two-way because the pipeline did not curate directions.

reaction | equation | compartment | EC | gene rule | PMID
MNXR1358_i: L-cystathionine cysteine-lyase (deaminating; 2-oxobutanoate-forming) | H2O + L-cystathionine dizwitterion ⇌ NH4(+) + 2-oxobutanoate + L-cysteine zwitterion | intracellular | 4.4.1.1 | TVG_RS00920 [TVN0174] | -
MNXR4845_i: O-Succinyl-L-homoserine succinate-lyase (deaminating; 2-oxobutanoate-forming) | H(+) + H2O + O-succinyl-L-homoserinate(1-) ⇌ 2 H(+) + NH4(+) + 2-oxobutanoate + succinate(2-) | intracellular | 2.5.1.48, 4.2.99.9 | TVG_RS05410 [TVN1007] | -
MNXR1351_i: L-Cystine L-Cysteine-lyase (deaminating) | H2O + L-cystine zwitterion ⇌ NH4(+) + pyruvate + 3-disulfanyl-L-alanine zwitterion | intracellular | 4.4.1.1, 4.4.1.8 | TVG_RS00920 [TVN0174] | -
MNXR32753_i: L-Cysteine hydrogen-sulfide-lyase (deaminating; pyruvate-forming) | H2O + L-cysteine zwitterion ⇌ H(+) + NH4(+) + pyruvate + hydrogen sulfide | intracellular | 4.1.99.1, 4.4.1.1, 4.4.1.8 | TVG_RS00920 [TVN0174] | -
MNXR32404_i: O4-succinyl-L-homoserine:hydrogen sulfide S-(3-amino-3-carboxypropyl)transferase | O-succinyl-L-homoserinate(1-) + hydrogen sulfide ⇌ homocysteine zwitterion + succinate(2-) | intracellular | 2.5.1.-, 2.5.1.48, 4.2.99.9 | TVG_RS05410 [TVN1007] | -
MNXR7613_i: 5-Methyltetrahydropteroyltri-L-glutamate:L-homocysteine S-methyltransferase | homocysteine zwitterion + 5-methyltetrahydropteroyltri-L-glutamate(4-) ⇌ tetrahydropteroyltri-L-glutamate(4-) + L-methionine zwitterion | intracellular | 2.1.1.14 | TVG_RS06010 [TVN1123] | -
MNXR3487_i: ATP:L-methionine S-adenosyltransferase | H2O + ATP + L-methionine zwitterion ⇌ diphosphate(3-) + S-adenosyl-L-methionine + phosphate | intracellular | 2.5.1.6 | TVG_RS00075 [TVN0015] | -
MNXR484_i: S-adenosyl-L-methionine carboxy-lyase [(5-deoxy-5-adenosyl)(3-aminopropyl)methylsulfonium-forming] | H(+) + S-adenosyl-L-methionine ⇌ CO(2) + S-adenosylmethioninaminium | intracellular | 4.1.1.50 | speD [TVN0405] | -
MNXR4892_i: S-adenosylmethioninamine:putrescine 3-aminopropyltransferase | H(+) + spermidine(3+) + 5'-S-methyl-5'-thioadenosine ⇌ putrescine + S-adenosylmethioninaminium | intracellular | 2.5.1.16 | speE [TVN0417] | -
MNXR4895_i: S-adenosylmethioninamine:spermidine 3-aminopropyltransferase | H(+) + 5'-S-methyl-5'-thioadenosine + spermine(4+) ⇌ spermidine(3+) + S-adenosylmethioninaminium | intracellular | 2.5.1.16, 2.5.1.22 | speE [TVN0417] | -
MNXR2929_i: S-Adenosyl-L-methionine:L-homocysteine S-methyltransferase | H(+) + S-adenosyl-L-homocysteine + L-methionine zwitterion ⇌ homocysteine zwitterion + S-adenosyl-L-methionine | intracellular | 2.1.1.-, 2.1.1.10 | TVG_RS06010 [TVN1123] | -
MNXR578_i: S-Adenosyl-L-homocysteine hydrolase | S-adenosyl-L-homocysteine + H2O ⇌ homocysteine zwitterion + adenosine | intracellular | 3.3.1.1 | TVG_RS05300 [TVN0986] | -
MNXR14935_i: O-acetyl-L-homoserine acetate-lyase (L-homocysteine forming) | H(+) + thioredoxin + trioxidosulfanidosulfate(1-) + O-acetyl-L-homoserine zwitterion ⇌ homocysteine zwitterion + thioredoxin disulfide + acetate + HSO(3)(-) | intracellular | 2.5.1.49 | TVG_RS05410 [TVN1007] | -
MNXR30965_i: O3-acetyl-L-serine:hydrogen-sulfide 2-amino-2-carboxyethyltransferase | acetate + L-cysteine zwitterion ⇌ O-acetyl-L-serine zwitterion + hydrogen sulfide | intracellular | 2.5.1.47, 2.5.1.49, 2.5.1.65, 4.2.99.8 | TVG_RS03110 [TVN0589] | -
MNXR30666_i: O-acetyl-L-homoserine:hydrogen sulfide S-(3-amino-3-carboxypropyl)transferase | O-acetyl-L-homoserine zwitterion + hydrogen sulfide ⇌ homocysteine zwitterion + acetate | intracellular | 2.5.1.49, 4.2.99.10, 4.2.99.8 | TVG_RS05410 [TVN1007] | -
MNXR3488_i: O-Acetyl-L-homoserine succinate-lyase (adding cysteine) | H(+) + acetate + L-cystathionine dizwitterion ⇌ L-cysteine zwitterion + O-acetyl-L-homoserine zwitterion | intracellular | 2.5.1.48, 2.5.1.49, 4.2.99.9 | TVG_RS05410 [TVN1007] | -
MNXR1357_i: L-cysteine:2-oxoglutarate aminotransferase | 2-oxoglutarate + L-cysteine zwitterion ⇌ 3-mercaptopyruvate + glutamate(1-) | intracellular | 2.6.1.1 | TVG_RS05400 [TVN1005] | -
MNXR30967_i: L-Cysteine:2-oxoglutarate aminotransferase | 2-oxoglutarate + L-cysteine zwitterion ⇌ 3-mercaptopyruvate + L-glutamate | intracellular | 2.6.1.1, 2.6.1.3 | TVG_RS05400 [TVN1005] | -
MNXR31786_i: L-cysteate:2-oxoglutarate aminotransferase | 2-oxoglutarate + L-cysteate(1-) ⇌ 3-sulfonatopyruvate(2-) + L-glutamate | intracellular | 2.6.1.1 | TVG_RS05400 [TVN1005] | -
MNXR54915_i: 3-sulfino-L-alanine:2-oxoglutarate aminotransferase | 2-oxoglutarate + 3-sulfino-L-alanine ⇌ 3-sulfinyl-pyruvate + L-glutamate | intracellular | 2.6.1.-, 2.6.1.1 | TVG_RS05400 [TVN1005] | -
MNXR4843_i: O-Succinyl-L-homoserine succinate-lyase (adding cysteine) | H(+) + succinate(2-) + L-cystathionine dizwitterion ⇌ L-cysteine zwitterion + O-succinyl-L-homoserinate(1-) | intracellular | 2.5.1.48, 4.2.99.9 | TVG_RS05410 [TVN1007] | -
MNXR3495_i: 5-Methyltetrahydrofolate:L-homocysteine S-methyltransferase | L-methionine zwitterion + (6S)-5,6,7,8-tetrahydrofolate ⇌ homocysteine zwitterion + 5-methyltetrahydrofolate(2-) | intracellular | 2.1.1.13, 2.1.1.14 | TVG_RS06010 [TVN1123] | -
MNXR949_i: Trimethylaminoacetate:L-homosysteine S-methyltransferase | homocysteine zwitterion + betaine ⇌ N,N-dimethylglycine zwitterion + L-methionine zwitterion | intracellular | 2.1.1.5 | TVG_RS06010 [TVN1123] | -
MNXR3044_i: L-Homoserine:NAD+ oxidoreductase | H(+) + NADH(2-) + L-aspartate 4-semialdehyde ⇌ L-homoserine zwitterion + NAD(+) | intracellular | 1.1.1.3 | TVG_RS02000 [TVN0385] | -
MNXR3045_i: L-homoserine:NADP+ oxidoreductase | H(+) + L-aspartate 4-semialdehyde + NADPH ⇌ L-homoserine zwitterion + NADP(+) | intracellular | 1.1.1.3 | TVG_RS02000 [TVN0385] | -
MNXR3639_i: S-methyl-5'-thioadenosine:phosphate S-methyl-5-thio-alpha-D-ribosyl-transferase | adenine + S-methyl-5-thio-alpha-D-ribose 1-phosphate(2-) ⇌ 5'-S-methyl-5'-thioadenosine + phosphate | intracellular | 2.4.2.28 | TVG_RS02280 [TVN0438] | -

Genes: TVG_RS00920, TVG_RS02000, TVG_RS02280, speE, speD, TVG_RS06010, TVG_RS00075, TVG_RS05300, TVG_RS05410, TVG_RS03110, TVG_RS05400